Stickland Reaction in an organism or community that the file does not name
Subsystem of SRR9205688.asm1 (Gibbons-Lab/2021_microbiome_course_data), a genome-scale metabolic model of an organism or community that the file does not name. It holds 3 reactions and 2 genes.
The model file names no subsystems; reactions are grouped by the subsystem or pathway that their identifiers have in BiGG, VMH, KEGG or MetaCyc, so a group may be only a fragment of its pathway.

1. Branched-chain-amino-acid transaminase (ILETA2)
   (S)-3-Methyl-2-oxopentanoate + L-Glutamate <-> 2-Oxoglutarate + L-Isoleucine  (cytosol)
   Genes: k141_58_52

2. OIVD2E
   (S)-3-Methyl-2-oxopentanoate + CoA + 4 H+ + NAD+ -> CO2 + 2-methylbutanoyl-CoA + NADH  (cytosol)

3. VOR2bE
   3-Methyl-2-oxobutanoate + CoA + Oxidized ferredoxin -> CO2 + Reduced ferredoxin + H+ + Isobutyryl-CoA  (cytosol)
   Genes: k141_24_155

Genes: k141_58_52, k141_24_155